One subsystem of Path2Models BMID000000141749, a genome-scale metabolic model of Chromohalobacter salexigens (strain DSM 3043 / ATCC BAA-138 / NCIMB 13768): 18 reactions and 16 genes.
The model assigns no subsystems; reactions are grouped by the KEGG pathway of their KEGG reaction, so a group may be only a fragment of its pathway. Arrows are two-way because the pipeline did not curate directions.

- alpha-D-glucose 6-phosphate(2-) ⇌ alpha-D-glucose 1-phosphate(2-) in the intracellular. alpha-D-Glucose 1-phosphate 1,6-phosphomutase (EC 5.4.2.10, 5.4.2.2, 5.4.2.5, 5.4.2.6, 5.4.2.8), encoded by CSAL_RS15075 [Csal_2983].
- H(+) + diphosphate(3-) + UDP-D-glucose(2-) ⇌ H(+) + UTP (3-) + alpha-D-glucose 1-phosphate(2-) in the intracellular. UTP:alpha-D-glucose-1-phosphate uridylyltransferase (EC 2.7.7.9), encoded by galU [Csal_1859] or MetaCyc_GCJW_2128_MONOMER.
- alpha-D-galactose 1-phosphate(2-) + UDP-D-glucose(2-) ⇌ alpha-D-glucose 1-phosphate(2-) + UDP-alpha-D-galactose in the intracellular. UDP-glucose:alpha-D-galactose-1-phosphate uridylyltransferase (EC 2.7.7.12), no gene assigned.
- UDP-D-glucose(2-) ⇌ UDP-alpha-D-galactose in the intracellular. UDP-glucose 4-epimerase (EC 5.1.3.2), encoded by galE [Csal_1722] or MetaCyc_GCJW_1991_MONOMER.
- UDP-alpha-D-galactose ⇌ UDP-alpha-D-galactofuranose in the intracellular. UDP-D-galactopyranose furanomutase (EC 5.4.99.9), no gene assigned.
- 2 H(+) + D-tagatose 1,6-bisphosphate + UDP ⇌ UTP (3-) + D-tagatofuranose 6-phosphate(2-) in the intracellular. UTP:D-Tagatose 6-phosphate 1-phosphotransferase (EC 2.7.1.11), encoded by CSAL_RS07820 [Csal_1534].
- H(+) + D-tagatose 1,6-bisphosphate + ADP ⇌ ATP + D-tagatofuranose 6-phosphate(2-) in the intracellular. ATP:D-tagatose-6-phosphate 1-phosphotransferase (EC 2.7.1.11, 2.7.1.144, 2.7.1.145, 2.7.1.56), encoded by CSAL_RS07820 [Csal_1534] or MetaCyc_GCJW_909_MONOMER.
- 2 H(+) + D-tagatose 1,6-bisphosphate + CDP ⇌ CTP(3-) + D-tagatofuranose 6-phosphate(2-) in the intracellular. CTP:D-Tagatose 6-phosphate 1-phosphotransferase (EC 2.7.1.11), encoded by CSAL_RS07820 [Csal_1534].
- 2 H(+) + D-tagatose 1,6-bisphosphate + IDP ⇌ ITP(3-) + D-tagatofuranose 6-phosphate(2-) in the intracellular. ITP:D-Tagatose 6-phosphate 1-phosphotransferase (EC 2.7.1.11), encoded by CSAL_RS07820 [Csal_1534].
- H(+) + alpha-D-glucose 6-phosphate(2-) + ADP ⇌ ATP + alpha-D-glucose in the intracellular. ATP:alpha-D-glucose 6-phosphotransferase (EC 2.7.1.1, 2.7.1.2), encoded by glk [Csal_0935].
- H2O + alpha-D-glucose 6-phosphate(2-) ⇌ phosphate + alpha-D-glucose in the intracellular. alpha-D-Glucose 6-phosphate phosphohydrolase (EC 3.1.3.9), encoded by glk [Csal_0935].
- D-tagatose 1,6-bisphosphate ⇌ D-glyceraldehyde 3-phosphate + glycerone phosphate in the intracellular. D-tagatose 1,6-bisphosphate D-glyceraldehyde-3-phosphate-lyase (glycerone-phosphate-forming) (EC 4.1.2.40), encoded by CSAL_RS03315 [Csal_0640].
- pyruvate + D-glyceraldehyde 3-phosphate ⇌ 6-phosphonato-2-dehydro-3-deoxy-D-galactate(3-) in the intracellular. 2-dehydro-3-deoxy-D-galactonate-6-phosphate D-glyceraldehyde-3-phosphate-lyase (pyruvate-forming) (EC 4.1.2.21), encoded by MetaCyc_GCJW_2875_MONOMER.
- H(+) + ADP + 6-phosphonato-2-dehydro-3-deoxy-D-galactate(3-) ⇌ 2-dehydro-3-deoxy-D-galactonate + ATP in the intracellular. ATP:2-dehydro-3-deoxy-galactonokinase (EC 2.7.1.58), encoded by CSAL_RS13195 [Csal_2605] or MetaCyc_GCJW_2874_MONOMER.
- D-galactonate ⇌ 2-dehydro-3-deoxy-D-galactonate + H2O in the intracellular. D-Galactonate hydro-lyase (EC 4.2.1.6), encoded by dgoD [Csal_2615] or MetaCyc_GCJW_2884_MONOMER.
- sucrose + H2O ⇌ beta-D-fructofuranose + D-glucopyranose in the intracellular. sucrose glucohydrolase (EC 3.2.1.10, 3.2.1.20, 3.2.1.26, 3.2.1.48), encoded by CSAL_RS01310 [Csal_0261].
- H(+) + NADH(2-) + D-galactono-1,4-lactone ⇌ NAD(+) + D-galactopyranose in the intracellular. D-Galactose:NAD+ 1-oxidoreductase (EC 1.1.1.48), encoded by CSAL_RS05215 [Csal_1017].
- H(+) + D-galactono-1,4-lactone + NADPH ⇌ NADP(+) + D-galactopyranose in the intracellular. D-Galactose:NADP+ 1-oxidoreductase (EC 1.1.1.120, 1.1.1.48), encoded by CSAL_RS05215 [Csal_1017].

Subsystem: Galactose metabolism